Nucleotides in an organism or community that the file does not name
Subsystem of CL_bin_8_pep (JianfengLiu1/Biohydrogen_GEMs_iMeta), a genome-scale metabolic model of an organism or community that the file does not name. It holds 3 reactions and 1 gene.
The model file names no subsystems; reactions are grouped by the subsystem or pathway that their identifiers have in BiGG, VMH, KEGG or MetaCyc, so a group may be only a fragment of its pathway.

- DAMP + DATP <=> 2 DADP in the cytosol. Adenylate kinase (d form), encoded by CL_bin_8_GM000520.
- ADPglucose + H2O => AMP + D-Glucose 1-phosphate + 2 H+ in the cytosol. ADPglucose diphosphatase (EC 3.6.1.13, 3.6.1.21, 3.6.1.9), no gene assigned.
- CTP + DCMP <=> CDP + DCDP in the cytosol. Adenylate kinase, no gene assigned.